One subsystem of bin_48 (msysbio/microbetag), a genome-scale metabolic model of an organism or community that the file does not name: 9 reactions and 12 genes.
The model file names no subsystems; reactions are grouped by the subsystem or pathway that their identifiers have in BiGG, VMH, KEGG or MetaCyc, so a group may be only a fragment of its pathway.

reaction | equation | compartment | EC | gene rule | PMID
phosphate:oxaloacetate carboxy-lyase (adding phosphate;phosphoenolpyruvate-forming) | Phosphate + Oxaloacetate + H+ <-> H2O + CO2 + Phosphoenolpyruvate | cytosol | 4.1.1.31 | bin_48.peg.3024 | -
(S)-lactaldehyde:NAD+ oxidoreductase | L-Lactaldehyde + H2O + NAD <-> NADH + 2 H+ + L-Lactate | cytosol | 1.2.1.-, 1.2.1.21, 1.2.1.22 | bin_48.peg.455 | -
(S)-Lactate:ferricytochrome-c 2-oxidoreductase | 2 Cytochrome c3+ + L-Lactate <-> Pyruvate + 2 H+ + 2 Cytochrome c2+ | cytosol | 1.1.2.3 | bin_48.peg.736 | -
ATP:pyruvate,water phosphotransferase | H2O + ATP + Pyruvate -> Phosphate + AMP + Phosphoenolpyruvate + 3 H+ | cytosol | 2.7.9.2 | bin_48.peg.1954 | -
Acetyl phosphate phosphohydrolase | H2O + Acetylphosphate -> Phosphate + Acetate + H+ | cytosol | 3.6.1.7 | bin_48.peg.2048 or bin_48.peg.3489 | -
(R)-S-Lactoylglutathione hydrolase | (R)-S-Lactoylglutathione + H2O -> D-Lactate + GSH + H+ | cytosol | 3.1.2.6 | bin_48.peg.651 or bin_48.peg.3238 or bin_48.peg.1941 | -
(R)-S-Lactoylglutathione methylglyoxal-lyase (isomerizing) | (R)-S-Lactoylglutathione <-> GSH + 2-Oxopropanal | cytosol | 4.4.1.5 | bin_48.peg.1529 | -
acetyl-CoA:glyoxylate C-acetyltransferase (thioester-hydrolysing, carboxymethyl-forming) | H2O + Acetyl-CoA + Glyoxalate -> CoA + H+ + L-Malate | cytosol | 2.3.3.9, 4.1.3.2 | bin_48.peg.2376 | -
(S)-Malate:NADP+ oxidoreductase(oxaloacetate-decarboxylating) | NADP + L-Malate -> NADPH + CO2 + Pyruvate | cytosol | 1.1.1.40 | bin_48.peg.1710 | -

Subsystem: Pyruvate metabolism